One subsystem of AGORA2 Moraxella bovoculi 237, a genome-scale metabolic model of Moraxella bovoculi 237, version 2.01: 9 reactions and 17 genes.
Reactions are grouped by the subsystem they have in other AGORA2 strains.

1. Carbamoyl-Phosphate Synthase (Glutamine-Hydrolysing), EC 6.3.5.5
   2 ATP + L-glutamine + Water + Bicarbonate => 2 ADP + Carbamoyl phosphate + L-glutamate + 2 proton + hydrogenphosphate  (cytoplasm)
   Genes: MBO_RS07045 and MBO_RS07050
   Rhea 18636; KEGG R00575; MetaNetX MNXR96485

2. aspartate carbamoyltransferase, EC 2.1.3.2
   L-aspartate + Carbamoyl phosphate => N-Carbamoyl-L-aspartate + proton + hydrogenphosphate  (cytoplasm)
   Genes: MBO_RS04140
   Rhea 20016; KEGG R01397; MetaNetX MNXR96080

3. Dihydroorotase, EC 3.5.2.3
   (S)-dihydroorotate + Water <=> N-Carbamoyl-L-aspartate + proton  (cytoplasm)
   Genes: MBO_RS05050 or MBO_RS04130
   Rhea 24299; KEGG R01993; MetaNetX MNXR97428

4. CTP Synthase (Glutamine), EC 6.3.4.2
   ATP + L-glutamine + Water + UTP => ADP + CTP + L-glutamate + 2 proton + hydrogenphosphate  (cytoplasm)
   Genes: MBO_RS06730
   Rhea 26429; KEGG R00573; MetaNetX MNXR96945

5. dihydoorotic acid dehydrogenase (quinone8), EC 1.3.5.2
   (S)-dihydroorotate + Ubiquinone-8 => Orotate + Ubiquinol-8  (cytoplasm)
   Genes: MBO_RS01425
   MetaNetX MNXR68704

6. Orotidine-5-phosphate pyrophosphate phosphoribosyltransferase, EC 2.4.2.10
   Orotate + 5-Phospho-alpha-D-ribose 1-diphosphate => Orotidine 5-phosphate + Diphosphate  (cytoplasm)
   Genes: MBO_RS08735
   MetaNetX MNXR69599

7. Orotidine-5-Phosphate Decarboxylase, EC 4.1.1.23
   proton + Orotidine 5-phosphate => Carbon dioxide + UMP  (cytoplasm)
   Genes: MBO_RS02520
   Rhea 11599; KEGG R00965; MetaNetX MNXR102190

8. dihydroorotic acid (menaquinone-8), EC 1.3.5.2
   (S)-dihydroorotate + Menaquinone 8 => Menaquinol 8 + Orotate  (cytoplasm)
   Genes: MBO_RS01425
   MetaNetX MNXR26702

9. yUMP synthetase, EC 4.2.1.70
   alpha-D-Ribose 5-phosphate + uracil <=> Water + Pseudouridine 5-phosphate  (cytoplasm)
   Genes: (MBO_RS09495 and MBO_RS08670) or (MBO_RS08110 and MBO_RS00890 and MBO_RS01725 and MBO_RS06105 and MBO_RS03350 and MBO_RS04440)
   MetaNetX MNXR70083

Genes: MBO_RS04140, MBO_RS07045, MBO_RS07050, MBO_RS06730, MBO_RS01425, MBO_RS05050, MBO_RS04130, MBO_RS02520, MBO_RS08735, MBO_RS09495, MBO_RS08670, MBO_RS08110, MBO_RS00890, MBO_RS01725, MBO_RS06105, MBO_RS03350, MBO_RS04440

Subsystem: Pyrimidine synthesis